Lipopolysaccharide Biosynthesis / Recycling in Halomonas campaniensis LS21
Subsystem of EMBL GEMs Halomonas campaniensis LS21, a genome-scale metabolic model of Halomonas campaniensis LS21. It holds 36 reactions and 22 genes.
The model file names no subsystems; reactions are grouped by the subsystem or pathway that their identifiers have in BiGG, VMH, KEGG or MetaCyc, so a group may be only a fragment of its pathway.

reaction | equation | compartment | EC | gene rule | PMID
KDOPS: 3-deoxy -D-manno-octulosonic -acid 8-phosphate synthase | D-Arabinose 5-phosphate + H2O + Phosphoenolpyruvate → 3-Deoxy-D-manno-octulosonate 8-phosphate + Phosphate | cytosol | 2.5.1.55 | WP_038481648.1 | -
KDOPP: 3-deoxy-manno-octulosonate-8-phosphatase | H2O + 3-Deoxy-D-manno-octulosonate 8-phosphate → 3-Deoxy-D-manno-2-octulosonate + Phosphate | cytosol | 3.1.3.45 | WP_038485504.1 | -
KDOCT2: 3-deoxy-manno-octulosonate cytidylyltransferase | CTP + 3-Deoxy-D-manno-2-octulosonate → CMP-3-deoxy-D-manno-octulosonate + Diphosphate | cytosol | 2.7.7.38 | WP_038485338.1 | -
MOAT: 3-deoxy-D-manno-octulosonic acid transferase | CMP-3-deoxy-D-manno-octulosonate + 2,3,2'3'-Tetrakis(beta-hydroxymyristoyl)-D-glucosaminyl-1,6-beta-D-glucosamine 1,4'-bisphosphate → CMP + H+ + KDO-lipid IV(A) | cytosol | 2.4.99.12 | WP_038479981.1 | -
MOAT2: 3-deoxy-D-manno-octulosonic acid transferase | CMP-3-deoxy-D-manno-octulosonate + KDO-lipid IV(A) → CMP + H+ + KDO(2)-lipid IV(A) | cytosol | 2.4.99.13 | WP_038479981.1 | -
EDTXS1: Endotoxin Synthesis (lauroyl transferase) | Dodecanoyl-ACP (n-C12:0ACP) + KDO(2)-lipid IV(A) → Acyl carrier protein + KDO(2)-lipid IV(A) with laurate | cytosol | 2.3.1.241 | WP_038477642.1 | -
UAGAAT: UDP-N-acetylglucosamine acyltransferase | (R)-3-Hydroxytetradecanoyl-[acyl-carrier protein] + UDP-N-acetyl-D-glucosamine ⇌ Acyl carrier protein + UDP-3-O-(3-hydroxytetradecanoyl)-N-acetylglucosamine | cytosol | 2.3.1.129 | WP_038481202.1 or (WP_008956801.1 and WP_038481202.1) | -
UHGADA: UDP-3-O-acetylglucosamine deacetylase | H2O + UDP-3-O-(3-hydroxytetradecanoyl)-N-acetylglucosamine → Acetate + UDP-3-O-(3-hydroxytetradecanoyl)-D-glucosamine | cytosol | 3.5.1.108 | WP_038485384.1 | -
U23GAAT: UDP-3-O-(3-hydroxymyristoyl)glucosamine acyltransferase | (R)-3-Hydroxytetradecanoyl-[acyl-carrier protein] + UDP-3-O-(3-hydroxytetradecanoyl)-D-glucosamine → Acyl carrier protein + H+ + UDP-2,3-bis(3-hydroxytetradecanoyl)glucosamine | cytosol | 2.3.1.191 | WP_038486502.1 | -
LPADSS: Lipid A disaccaride synthase | 2,3-Bis(3-hydroxytetradecanoyl)-beta-D-glucosaminyl 1-phosphate + UDP-2,3-bis(3-hydroxytetradecanoyl)glucosamine → H+ + Lipid A Disaccharide + UDP | cytosol | 2.4.1.182 | WP_038481205.1 | -
TDSK: Tetraacyldisaccharide 4'kinase | ATP + Lipid A Disaccharide → ADP + H+ + 2,3,2'3'-Tetrakis(beta-hydroxymyristoyl)-D-glucosaminyl-1,6-beta-D-glucosamine 1,4'-bisphosphate | cytosol | 2.7.1.130 | WP_038485344.1 | -
USHD: UDP-sugar hydrolase | H2O + UDP-2,3-bis(3-hydroxytetradecanoyl)glucosamine → 2 H+ + 2,3-Bis(3-hydroxytetradecanoyl)-beta-D-glucosaminyl 1-phosphate + UMP | cytosol | 3.6.1.54 | WP_038483949.1 | -
EDTXS2: Endotoxin Synthesis (myristoyl transferase) | KDO(2)-lipid IV(A) with laurate + Myristoyl-ACP (n-C14:0ACP) → Acyl carrier protein + KDO(2)-lipid (A) | cytosol | 2.3.1.243 | - | -
HEPT1: Heptosyltransferase I (LPS core synthesis) | ADP-L-glycero-D-manno-heptose + KDO(2)-lipid (A) → ADP + H+ + Heptosyl-kdo2-lipidA | cytosol | 2.4 | - | -
HEPT2: Heptosyltransferase II (LPS core synthesis) | ADP-L-glycero-D-manno-heptose + Heptosyl-kdo2-lipidA → ADP + H+ + Heptosyl-heptosyl-kdo2-lipidA | cytosol | 2 | WP_038479960.1 or WP_038479969.1 | -
GLCTR4: Glucosyltransferase (LPS core synthesis) (glucosyl-(1->4Hep1)-heptosyl-(1->3)-heptosyl-(1->5)-kdo2-lipidA) | Heptosyl-heptosyl-kdo2-lipidA + UDPglucose → H+ + UDP + Glucosyl-heptosyl-heptosyl-kdo2-lipidA | cytosol | - | WP_038479964.1 | -
HEPT5: Heptosyltransferase (LPS core synthesis) (heptosyl-(1->3Hep2)-glucosyl-(1->4Hep1)-heptosyl-(1->3)-heptosyl-(1->5)-kdo2-lipidA) | ADP-L-glycero-D-manno-heptose + Glucosyl-heptosyl-heptosyl-kdo2-lipidA → ADP + H+ + Heptosyl-glucosyl-heptosyl-heptosyl-kdo2-lipidA | cytosol | - | - | -
GM1LIPAabcpp: Geobacter metallireucens modelified lipid A transport via ABC system (periplasm) | ATP [cytosol] + H2O [cytosol] + Heptosyl-glucosyl-heptosyl-heptosyl-kdo2-lipidA [cytosol] → ADP [cytosol] + H+ [cytosol] + Phosphate [cytosol] + Heptosyl-glucosyl-heptosyl-heptosyl-kdo2-lipidA [periplasm] | several | - | WP_038477503.1 | -
LA4NTGM1pp: 4-amino-4-deoxy-L-arabinotransferase (LPS lipid A modification, periplasmic face of membrane)) | Undecaprenyl phosphate-4-amino-4-deoxy-L-arabinose + Heptosyl-glucosyl-heptosyl-heptosyl-kdo2-lipidA → Undecaprenyl phosphate + 4-Amino-4-deoxy-L-arabinose modified core oligosaccharide lipid A (G. metallireducens, variant 1) | periplasm | - | - | -
GM1LIPAabctex: G. metallireducens core lipid A transport via ABC system (periplasm to extracellular) | ATP [cytosol] + H2O [cytosol] + 4-Amino-4-deoxy-L-arabinose modified core oligosaccharide lipid A (G. metallireducens, variant 1) [periplasm] → ADP [cytosol] + H+ [cytosol] + Phosphate [cytosol] + 4-Amino-4-deoxy-L-arabinose modified core oligosaccharide lipid A (G. metallireducens, variant 1) [extracellular space] | several | - | - | -
UDCPPtppi: Undecaprenyl phosphate transport (cytoplasm to periplasm) | Undecaprenyl phosphate [periplasm] → Undecaprenyl phosphate [cytosol] | several | - | - | -
LIPAabcpp: Lipid A transport via ABC system (periplasm) | ATP [cytosol] + H2O [cytosol] + KDO(2)-lipid (A) [cytosol] → ADP [cytosol] + H+ [cytosol] + Phosphate [cytosol] + KDO(2)-lipid (A) [periplasm] | several | - | WP_038477503.1 | -
PETNT161pp: Phosphoethanolamine transferase (c-C16:1) | KDO(2)-lipid (A) + Phosphatidylethanolamine (dihexadec-9enoyl, n-C16:1) → 1,2-Diacyl-sn-glycerol (dihexadec-9-enoyl, n-C16:1) + Phosphoethanolamine KDO(2)-lipid (A) | periplasm | - | WP_038482386.1 | -
ENLIPAtex: Phosphoethanolamine lipid A transport via vector (periplasm to extracellular) | Phosphoethanolamine KDO(2)-lipid (A) [periplasm] → Phosphoethanolamine KDO(2)-lipid (A) [extracellular space] | several | - | - | -
EDTXS3: Endotoxin Synthesis (palmitoleoyl ACP) | Cis-hexadec-9-enoyl-[acyl-carrier protein] (n-C16:1) + KDO(2)-lipid IV(A) → Acyl carrier protein + KDO(2)-lipid IV(A) with palmitoleoyl | cytosol | - | WP_038477642.1 | -
EDTXS4: Endotoxin Synthesis (myristoyl transferase) | KDO(2)-lipid IV(A) with palmitoleoyl + Myristoyl-ACP (n-C14:0ACP) → Acyl carrier protein + Cold adapted KDO(2)-lipid (A) | cytosol | - | - | -
LIPACabcpp: Lipid (cold) A transport via ABC system (periplasm) | ATP [cytosol] + H2O [cytosol] + Cold adapted KDO(2)-lipid (A) [cytosol] → ADP [cytosol] + H+ [cytosol] + Phosphate [cytosol] + Cold adapted KDO(2)-lipid (A) [periplasm] | several | - | WP_038477503.1 | -
CLIPAtex: Cold lipid A transport via vector (periplasm to extracellular) | Cold adapted KDO(2)-lipid (A) [periplasm] → Cold adapted KDO(2)-lipid (A) [extracellular space] | several | - | - | -
S7PI: Sedoheptulose 7-phosphate isomerase | Sedoheptulose 7-phosphate → D-Glycero-D-manno-heptose 7-phosphate | cytosol | 5.3.1.28 | WP_038485436.1 or WP_038485761.1 | -
GMHEPK: D-glycero-D-manno-heptose 7-phosphate kinase | ATP + D-Glycero-D-manno-heptose 7-phosphate → ADP + D-Glycero-D-manno-heptose 1,7-bisphosphate + H+ | cytosol | - | WP_038479978.1 or WP_038484831.1 | -
GMHEPPA: D-glycero-D-manno-heptose 1,7-bisphosphate phosphatase | D-Glycero-D-manno-heptose 1,7-bisphosphate + H2O → D-Glycero-D-manno-heptose 1-phosphate + Phosphate | cytosol | - | - | -
GMHEPAT: D-glycero-D-manno-hepose 1-phosphate adenyltransferase | ATP + D-Glycero-D-manno-heptose 1-phosphate + H+ → ADP-D-glycero-D-manno-heptose + Diphosphate | cytosol | 2.7.7.70 | WP_038479978.1 or WP_038484831.1 | -
AGMHE: ADP-D-glycero-D-manno-heptose epimerase | ADP-D-glycero-D-manno-heptose → ADP-L-glycero-D-manno-heptose | cytosol | 5.1.3.20 | WP_038479957.1 | -
UDPGDC: UDP-glucuronate C-4'' decarboxylase | NAD+ + UDP-D-glucuronate → CO2 + NADH + UDP-4-keto-pyranose | cytosol | 1.1.1.305 | - | -
UDPKAAT: UDP-4''-ketopentose:UDP-4-amino-4-deoxy-L-arabinose aminotransferase | L-Glutamate + UDP-4-keto-pyranose ⇌ 2-Oxoglutarate + Uridine 5''-diphospho-{beta}-4-deoxy-4-amino-L-arabinose | cytosol | 2.6.1.87 | - | -
ULA4Ntppi: Transport (cytoplasm to periplasm) | Undecaprenyl phosphate-4-amino-4-deoxy-L-arabinose [cytosol] → Undecaprenyl phosphate-4-amino-4-deoxy-L-arabinose [periplasm] | several | - | - | -